Biosynthesis of vancomycin group antibiotics in Streptomyces hygroscopicus subsp. jinggangensis TL01
Subsystem of Path2Models BMID000000142575, a genome-scale metabolic model of Streptomyces hygroscopicus subsp. jinggangensis TL01. It holds 1 reaction and 2 genes.
The model assigns no subsystems; reactions are grouped by the KEGG pathway of their KEGG reaction, so a group may be only a fragment of its pathway. Arrows are two-way because the pipeline did not curate directions.

reaction | equation | compartment | EC | gene rule | PMID
dTDPglucose 4,6-hydro-lyase | H2O + dTDP-4-dehydro-6-deoxy-alpha-D-glucose <-> dTDP-alpha-D-glucose | intracellular | 4.2.1.46 | SHJGH_2025 or SHJGH_7897 | -